SRR9220471.asm1 (Gibbons-Lab/2021_microbiome_course_data): Transport, Outer Membrane
Organism: an organism or community that the file does not name
24 reactions.
The model file names no subsystems; reactions are grouped by the subsystem or pathway that their identifiers have in BiGG, VMH, KEGG or MetaCyc, so a group may be only a fragment of its pathway.

reaction | equation | compartment | EC | gene rule | PMID
14GLUCANtexi: 1,4-alpha-D-glucan transport via diffusion (extracellular to periplasm) irreversible | 1,4-alpha-D-glucan [extracellular space] => 1,4-alpha-D-glucan [periplasm] | several | 2.4.1.161 | - | -
25DKGLCNtex: 2 5 diketo D gluconate transport via diffusion  extracellular to periplasm | 2,5-diketo-D-gluconate [extracellular space] <=> 2,5-diketo-D-gluconate [periplasm] | several | - | - | -
3OXOADPt_ex: 3OXOADPt LPAREN ex RPAREN | 3-Oxoadipate [extracellular space] <=> 3-Oxoadipate [periplasm] | several | - | - | -
3_4DHBZt2: Protocatechuate outher membrane transport | 3,4-Dihydroxybenzoate [extracellular space] <=> 3,4-Dihydroxybenzoate [periplasm] | several | - | - | -
4HBZtex: 4-Hydroxybenzoate transport (extracellular) | 4-Hydroxybenzoate [extracellular space] <=> 4-Hydroxybenzoate [periplasm] | several | - | - | -
4OXPTNtex: 4 Oxopentanoate transport via diffusion | 4 Oxopentanoate [extracellular space] <=> 4 Oxopentanoate [periplasm] | several | - | - | -
ADNtex: Adenosine transport via diffusion (extracellular to periplasm) | Adenosine [extracellular space] <=> Adenosine [periplasm] | several | - | - | -
BZALCtex: Benzyl alcohol transport via diffusion (extraorganism to periplasm) | Benzyl alcohol [periplasm] <=> Benzyl alcohol [extracellular space] | several | - | - | -
COt_1: Co transport via diffusion (extracellular to periplasm) | Carbon monoxide [extracellular space] <=> Carbon monoxide [periplasm] | several | - | none (spontaneous) | -
CREATtex: Creatine transport via diffusion  extracellular to periplasm | Creatine cytosol [extracellular space] <=> Creatine cytosol [periplasm] | several | - | - | -
CRTNtex: Creatinine transport via diffusion  extracellular to periplasm | Creatinine [extracellular space] <=> Creatinine [periplasm] | several | - | - | -
FE3DCITtonex: Ferric-dicitrate transport via ton system (extracellular) | Fe(III)dicitrate [extracellular space] + H+ [periplasm] => Fe(III)dicitrate [periplasm] + H+ [cytosol] | several | - | - | -
FEENTERtonex: Fe-enterobactin transport via ton system (extracellular) | Fe-enterobactin [extracellular space] + H+ [periplasm] => Fe-enterobactin [periplasm] + H+ [cytosol] | several | - | - | -
GLUTARtex: Glutarate transport via diffusion  extracellular to periplasm | Glutarate [extracellular space] <=> Glutarate [periplasm] | several | - | - | -
HCO3tex: Bicarbonate transport via diffusion (extracellular to periplasm) | Bicarbonate [extracellular space] <=> Bicarbonate [periplasm] | several | - | - | -
MALTtexi: MaltoseMaltotriose transport via diffusion (extracellular to periplasm) irreversible | Maltose [extracellular space] => Maltose [periplasm] | several | - | - | -
PEALtex: Phenylethanol transport difusion | Phenylethyl alcohol [extracellular space] <=> Phenylethyl alcohol [periplasm] | several | - | - | -
RHA100tex: R 3 Hydroxy acid transport diffusion C100  extracellular to periplasm | 3 hydroxydecanoic acid [periplasm] <=> 3 hydroxydecanoic acid [extracellular space] | several | - | - | -
RHA101tex: R 3 Hydroxy acid transport diffusion C101  extracellular to periplasm | 3 Hydroxy 4Z decenic acid [periplasm] <=> 3 Hydroxy 4Z decenic acid [extracellular space] | several | - | - | -
RHA140tex: R 3 Hydroxy acid transport diffusion C140  extracellularperiplasm | 3 Hydroxytetradecanoic acid [periplasm] <=> 3 Hydroxytetradecanoic acid [extracellular space] | several | - | - | -
RHA80tex: R 3 Hydroxy acid transport diffusion C80  extracellular to periplasm | 3 hydroxyoctanoic acid [periplasm] <=> 3 hydroxyoctanoic acid [extracellular space] | several | - | - | -
SALCHS4FEtonex: Salmochelin S4 Fe III transport via ton system extracellular | H+ [periplasm] + Salmochelin-S4-Fe-III [extracellular space] => H+ [cytosol] + Salmochelin-S4-Fe-III [periplasm] | several | - | - | -
TNTtex: Trinitrotoluene transport via diffusion  extracellular to periplasm  irreversible | 2 4 6 Trinitrotoluene [extracellular space] => 2 4 6 Trinitrotoluene [periplasm] | several | - | - | -
URItex: Uridine transport via diffusion (extracellular to periplasm) | Uridine [extracellular space] <=> Uridine [periplasm] | several | - | - | -